Cardiolipin Biosynthesis CL(11:0/14:0/i-16:0/i-20:0) (PW185924)

Organism: Homo sapiens
Category: Metabolic

Summary
Cardiolipin (CL) is an important component of the inner mitochondrial membrane where it constitutes about 20% of the total lipid composition. It is essential for the optimal function of numerous enzymes that are involved in mitochondrial energy metabolism (Wikipedia). Cardiolipin biosynthesis occurs mainly in the mitochondria, but there also exists an alternative synthesis route for CDP-diacylglycerol that takes place in the endoplasmic reticulum. This second route may supplement this pathway. All membrane-localized enzymes are coloured dark green in the image. First, dihydroxyacetone phosphate (or glycerone phosphate) from glycolysis is used by the cytosolic enzyme glycerol-3-phosphate dehydrogenase [NAD(+)] to synthesize sn-glycerol 3-phosphate. Second, the mitochondrial outer membrane enzyme glycerol-3-phosphate acyltransferase esterifies an acyl-group to the sn-1 position of sn-glycerol 3-phosphate to form 1-acyl-sn-glycerol 3-phosphate (lysophosphatidic acid or LPA). Third, the enzyme 1-acyl-sn-glycerol-3-phosphate acyltransferase converts LPA into phosphatidic acid (PA or 1,2-diacyl-sn-glycerol 3-phosphate) by esterifying an acyl-group to the sn-2 position of the glycerol backbone. PA is then transferred to the inner mitochondrial membrane to continue cardiolipin synthesis. Fourth, magnesium-dependent phosphatidate cytidylyltransferase catalyzes the conversion of PA into CDP-diacylglycerol. Fifth, CDP-diacylglycerol--glycerol-3-phosphate 3-phosphatidyltransferase synthesizes phosphatidylglycerophosphate (PGP). Sixth, phosphatidylglycerophosphatase and protein-tyrosine phosphatase dephosphorylates PGP to form phosphatidylglycerol (PG). Last, cardiolipin synthase catalyzes the synthesis of cardiolipin by transferring a phosphatidyl group from a second CDP-diacylglycerol to PG. It requires a divalent metal cation cofactor.

Proteins
Glycerol-3-phosphate dehydrogenase [NAD(+)], cytoplasmic (GPD1, P21695); 1-Acyl-sn-glycerol-3-phosphate acyltransferase epsilon (AGPAT5, Q9NUQ2); Phosphatidate cytidylyltransferase 2 (CDS2, O95674); CDP-diacylglycerol--glycerol-3-phosphate 3-phosphatidyltransferase, mitochondrial (PGS1, Q32NB8); Phosphatidylglycerophosphatase and protein-tyrosine phosphatase 1 (PTPMT1, Q8WUK0); Cardiolipin synthase (CRLS1, Q9UJA2); Glycerol-3-phosphate acyltransferase

Genes in the diagram
GPAM

Metabolites
CDP-DG(i-16:0/i-20:0); Coenzyme A; Cytidine monophosphate; Cytidine triphosphate; Dihydroxyacetone phosphate; Glycerol 3-phosphate; Hydrogen Ion; NAD; NADH; PG(16:0/16:0); Phosphate; Pyrophosphate; Tetradecanoyl-CoA ; Undecanoyl-CoA; Water

Reactions among these elements
1. Dihydroxyacetone phosphate + NADH => Glycerol 3-phosphate + NAD; enzyme: Glycerol-3-phosphate dehydrogenase [NAD(+)], cytoplasmic (GPD1)

References
PMID 16678169, PMID 21173190, PMID 22409430, PMID 16460752